Transport, periplasmatic in Helicobacter pylori Hp H 43
Subsystem of AGORA2 Helicobacter pylori Hp H 43, a genome-scale metabolic model of Helicobacter pylori Hp H 43, version 2.01. It holds 206 reactions.
Reactions are grouped by the subsystem they have in other AGORA2 strains.

1. acetoacetate diffusion extracellular to periplasm (ACACtex)
   Acetoacetate [extracellular] <=> Acetoacetate [periplasm]

2. Acetoacetate Transport via Proton Symport, periplasmatic (ACACt2pp)
   Acetoacetate [periplasm] + H+ [periplasm] <=> Acetoacetate [cytoplasm] + H+ [cytoplasm]

3. acetate diffusion extracellular to periplasm (ACtex)
   Acetate [extracellular] <=> Acetate [periplasm]

4. Acetate Reversible Transport via Proton Symport, periplasmatic (ACt2rpp)
   Acetate [periplasm] + H+ [periplasm] <=> Acetate [cytoplasm] + H+ [cytoplasm]

5. Adenine diffusion extracellular to periplasm (ADEtex)
   Adenine [extracellular] <=> Adenine [periplasm]

6. Adenosylcobalamin diffusion extracellular to periplasm (ADOCBLtex)
   Adenosylcobalamin [extracellular] <=> Adenosylcobalamin [periplasm]

7. Adenosylcobalamin transport via ABC system, periplasmatic (ADOCBLabcpp)
   Adenosylcobalamin [periplasm] + ATP [cytoplasm] + H2O [cytoplasm] => Adenosylcobalamin [cytoplasm] + ADP [cytoplasm] + H+ [cytoplasm] + phosphate [cytoplasm]

8. 2-Oxoglutarate diffusion extracellular to periplasm (AKGtex)
   2-Oxoglutarate [extracellular] <=> 2-Oxoglutarate [periplasm]

9. 2-oxoglutarate reversible transport via symport, periplasmatic (AKGt2rpp)
   2-Oxoglutarate [periplasm] + H+ [periplasm] <=> 2-Oxoglutarate [cytoplasm] + H+ [cytoplasm]

10. L-alanyl-L-aspartate diffusion extracellular to periplasm (ALAASPtex)
   L-alanyl-L-aspartate [extracellular] <=> L-alanyl-L-aspartate [periplasm]

11. L-alanyl-L-aspartate transport via ABC system, periplasmatic (ALAASPabcpp)
   L-alanyl-L-aspartate [periplasm] + ATP [cytoplasm] + H2O [cytoplasm] => ADP [cytoplasm] + L-alanyl-L-aspartate [cytoplasm] + H+ [cytoplasm] + phosphate [cytoplasm]

12. L-alanyl-L-glutamine diffusion extracellular to periplasm (ALAGLNtex)
   L-alanyl-L-glutamine [extracellular] <=> L-alanyl-L-glutamine [periplasm]

13. L-alanyl-L-glutamine transport via ABC system, periplasmatic (ALAGLNabcpp)
   L-alanyl-L-glutamine [periplasm] + ATP [cytoplasm] + H2O [cytoplasm] => ADP [cytoplasm] + L-alanyl-L-glutamine [cytoplasm] + H+ [cytoplasm] + phosphate [cytoplasm]

14. L-alanyl-L-glutamate diffusion extracellular to periplasm (ALAGLUtex)
   L-alanyl-L-glutamate [extracellular] <=> L-alanyl-L-glutamate [periplasm]

15. L-alanyl-L-glutamate transport via ABC system, periplasmatic (ALAGLUabcpp)
   L-alanyl-L-glutamate [periplasm] + ATP [cytoplasm] + H2O [cytoplasm] => ADP [cytoplasm] + L-alanyl-L-glutamate [cytoplasm] + H+ [cytoplasm] + phosphate [cytoplasm]

16. L-alanylglycine diffusion extracellular to periplasm (ALAGLYtex)
   L-alanylglycine [extracellular] <=> L-alanylglycine [periplasm]

17. L-alanylglycine transport via ABC system, periplasmatic (ALAGLYabcpp)
   L-alanylglycine [periplasm] + ATP [cytoplasm] + H2O [cytoplasm] => ADP [cytoplasm] + L-alanylglycine [cytoplasm] + H+ [cytoplasm] + phosphate [cytoplasm]

18. L-alanyl-L-histidine diffusion extracellular to periplasm (ALAHIStex)
   L-alanyl-L-histidine [extracellular] <=> L-alanyl-L-histidine [periplasm]

19. L-alanyl-L-histidine transport via ABC system, periplasmatic (ALAHISabcpp)
   L-alanyl-L-histidine [periplasm] + ATP [cytoplasm] + H2O [cytoplasm] => ADP [cytoplasm] + L-alanyl-L-histidine [cytoplasm] + H+ [cytoplasm] + phosphate [cytoplasm]

20. L-alanyl-L-leucine diffusion extracellular to periplasm (ALALEUtex)
   L-alanyl-L-leucine [extracellular] <=> L-alanyl-L-leucine [periplasm]

21. L-alanyl-L-leucine transport via ABC system, periplasmatic (ALALEUabcpp)
   L-alanyl-L-leucine [periplasm] + ATP [cytoplasm] + H2O [cytoplasm] => ADP [cytoplasm] + L-alanyl-L-leucine [cytoplasm] + H+ [cytoplasm] + phosphate [cytoplasm]

22. L-alanyl-L-threonine diffusion extracellular to periplasm (ALATHRtex)
   L-alanyl-L-threonine [extracellular] <=> L-alanyl-L-threonine [periplasm]

23. L-alanyl-L-threonine transport via ABC system, periplasmatic (ALATHRabcpp)
   L-alanyl-L-threonine [periplasm] + ATP [cytoplasm] + H2O [cytoplasm] => ADP [cytoplasm] + L-alanyl-L-threonine [cytoplasm] + H+ [cytoplasm] + phosphate [cytoplasm]

24. L-alanine diffusion extracellular to periplasm (ALA_Ltex)
   L-alanine [extracellular] <=> L-alanine [periplasm]

25. L-Alanine Reversible Transport via Proton Symport, periplasmatic (ALAt2rpp)
   L-alanine [periplasm] + H+ [periplasm] <=> L-alanine [cytoplasm] + H+ [cytoplasm]

26. L-arginine diffusion extracellular to periplasm (ARG_Ltex)
   L-arginine [extracellular] <=> L-arginine [periplasm]

27. L arginine transport in via proton symport, periplasmatic (ARGt2pp)
   L-arginine [periplasm] + H+ [periplasm] => L-arginine [cytoplasm] + H+ [cytoplasm]

28. L-asparagine diffusion extracellular to periplasm (ASN_Ltex)
   L-asparagine [extracellular] <=> L-asparagine [periplasm]

29. L-asparagine reversible transport via proton symport, periplasmatic (ASNt2rpp)
   L-asparagine [periplasm] + H+ [periplasm] <=> L-asparagine [cytoplasm] + H+ [cytoplasm]

30. L-aspartate diffusion extracellular to periplasm (ASP_Ltex)
   L-aspartate [extracellular] <=> L-aspartate [periplasm]

31. L-aspartate reversible transport via proton symport, periplasmatic (ASPt2rpp)
   L-aspartate [periplasm] + H+ [periplasm] <=> L-aspartate [cytoplasm] + H+ [cytoplasm]

32. Biotin diffusion extracellular to periplasm (BTNtex)
   Biotin [extracellular] <=> Biotin [periplasm]

33. butyrate diffusion extracellular to periplasm (BUTtex)
   Butyrate [extracellular] <=> Butyrate [periplasm]

34. Butyrate Transport via Proton Symport, Reversible, periplasmatic (BUTt2rpp)
   Butyrate [periplasm] + H+ [periplasm] <=> Butyrate [cytoplasm] + H+ [cytoplasm]

35. Benzamide transport via proton symport, periplasm (BZAMt2rpp)
   Benzamide [periplasm] + H+ [periplasm] <=> Benzamide [cytoplasm] + H+ [cytoplasm]

36. beta-glucuronidase reaction product export Benzoate, periplasmatic (BZtepp)
   benzoate [cytoplasm] => benzoate [periplasm]

37. benzoate diffusion extracellular to periplasm (BZtex)
   benzoate [extracellular] <=> benzoate [periplasm]

38. chenodeoxycholate diffusion extracellular to periplasm (C02528tex)
   chenodeoxycholate [extracellular] <=> chenodeoxycholate [periplasm]

39. calcium(2+) diffusion extracellular to periplasm (CA2tex), EC 3.6.3.8
   calcium(2+) [extracellular] <=> calcium(2+) [periplasm]

40. Calcium transport via proton antiport, irreversible, periplasmatic (CAt4ipp)
   calcium(2+) [periplasm] + H+ [cytoplasm] => calcium(2+) [cytoplasm] + H+ [periplasm]

41. cadmium transport out via ABC system, periplasmatic (CD2abc1pp)
   ATP [cytoplasm] + Cadmium [cytoplasm] + H2O [cytoplasm] => ADP [cytoplasm] + Cadmium [periplasm] + H+ [cytoplasm] + phosphate [cytoplasm]

42. Cadmium diffusion extracellular to periplasm (CD2tex)
   Cadmium [extracellular] <=> Cadmium [periplasm]

43. L-cysteinylglycine diffusion extracellular to periplasm (CGLYtex)
   L-cysteinylglycine [extracellular] <=> L-cysteinylglycine [periplasm]

44. L-cysteinylglycine transport via ABC system, periplasmatic (CGLYabcpp)
   ATP [cytoplasm] + L-cysteinylglycine [periplasm] + H2O [cytoplasm] => ADP [cytoplasm] + L-cysteinylglycine [cytoplasm] + H+ [cytoplasm] + phosphate [cytoplasm]

45. Cholate diffusion extracellular to periplasm (CHOLATEtex)
   Cholate [extracellular] <=> Cholate [periplasm]

46. Chloride diffusion extracellular to periplasm (CLtex)
   Chloride [extracellular] <=> Chloride [periplasm]

47. Major Facilitator(MFS) TCDB:2.A.1.14.6, periplasmatic (r2137pp)
   Chloride [periplasm] <=> Chloride [cytoplasm]

48. carbon dioxide diffusion extracellular to periplasm (CO2tex)
   CO2 [extracellular] <=> CO2 [periplasm]

49. CO2 Transporter via Diffusion, periplasmatic (CO2tpp)
   CO2 [periplasm] <=> CO2 [cytoplasm]

50. Co2+ diffusion extracellular to periplasm (COBALT2tex)
   Co2+ [extracellular] <=> Co2+ [periplasm]

51. cobalt transport in/out via permease (no H+), periplasmatic (COBALTt5pp)
   Co2+ [cytoplasm] <=> Co2+ [periplasm]

52. Cu2+ diffusion extracellular to periplasm (CU2tex)
   Cu2+ [extracellular] <=> Cu2+ [periplasm]

53. Copper transport via ABC system, periplasmatic (Cuabcpp)
   ATP [cytoplasm] + Cu2+ [periplasm] + H2O [cytoplasm] => ADP [cytoplasm] + Cu2+ [cytoplasm] + H+ [cytoplasm] + phosphate [cytoplasm]

54. Copper export via ATPase, periplasmatic (Cut1pp)
   ATP [cytoplasm] + Cu2+ [cytoplasm] + H2O [cytoplasm] => ADP [cytoplasm] + Cu2+ [periplasm] + H+ [cytoplasm] + phosphate [cytoplasm]

55. L-cysteine diffusion extracellular to periplasm (CYS_Ltex)
   L-cysteine [extracellular] <=> L-cysteine [periplasm]

56. L-cysteine reversible transport via proton symport, periplasmatic (CYSt2rpp)
   L-cysteine [periplasm] + H+ [periplasm] <=> L-cysteine [cytoplasm] + H+ [cytoplasm]

57. deoxycholic acid diffusion extracellular to periplasm (DCHACtex)
   deoxycholic acid [extracellular] <=> deoxycholic acid [periplasm]

58. glycochenodeoxycholate diffusion extracellular to periplasm (DGCHOLtex)
   glycochenodeoxycholate [extracellular] <=> glycochenodeoxycholate [periplasm]

59. Fe2+ diffusion extracellular to periplasm (FE2tex)
   Fe2+ [extracellular] <=> Fe2+ [periplasm]

60. iron (II) transport via ABC system, periplasmatic (FE2abcpp)
   ATP [cytoplasm] + Fe2+ [periplasm] + H2O [cytoplasm] => ADP [cytoplasm] + Fe2+ [cytoplasm] + H+ [cytoplasm] + phosphate [cytoplasm]

61. Fe3+ diffusion extracellular to periplasm (FE3tex)
   Fe3+ [extracellular] <=> Fe3+ [periplasm]

62. iron (III) transport via ABC system, periplasmatic (FE3abcpp), EC 3.6.3.30
   ATP [cytoplasm] + Fe3+ [periplasm] + H2O [cytoplasm] => ADP [cytoplasm] + Fe3+ [cytoplasm] + H+ [cytoplasm] + phosphate [cytoplasm]

63. Folate diffusion extracellular to periplasm (FOLtex)
   Folate [extracellular] <=> Folate [periplasm]

64. FOLt, periplasmatic (FOLtpp)
   Folate [periplasm] + H+ [periplasm] <=> Folate [cytoplasm] + H+ [cytoplasm]

65. Fumarate diffusion extracellular to periplasm (FUMtex)
   Fumarate [extracellular] <=> Fumarate [periplasm]

66. fumarate reversible transport via symport, periplasmatic (FUMt2rpp)
   Fumarate [periplasm] + H+ [periplasm] <=> Fumarate [cytoplasm] + H+ [cytoplasm]

67. D-Galactose diffusion extracellular to periplasm (GALtex)
   D-Galactose [extracellular] <=> D-Galactose [periplasm]

68. D-Galactose Transport via Proton Symport, periplasmatic (GALt2_2pp)
   D-Galactose [periplasm] + 2 H+ [periplasm] <=> D-Galactose [cytoplasm] + 2 H+ [cytoplasm]

69. Glycocholate diffusion extracellular to periplasm (GCHOLAtex)
   glycocholate [extracellular] <=> glycocholate [periplasm]

70. D-gluconate diffusion extracellular to periplasm (GLCNtex)
   D-gluconate [extracellular] <=> D-gluconate [periplasm]

71. D-gluconate transport via proton symport, reversible, periplasmatic (GLCNt2rpp)
   D-gluconate [periplasm] + H+ [periplasm] <=> D-gluconate [cytoplasm] + H+ [cytoplasm]

72. D-glucose diffusion extracellular to periplasm (GLC_Dtex)
   D-glucose [extracellular] <=> D-glucose [periplasm]

73. D-glucose transport in via proton symport, periplasmatic (GLCt2pp)
   D-glucose [periplasm] + H+ [periplasm] => D-glucose [cytoplasm] + H+ [cytoplasm]

74. L-glutamine diffusion extracellular to periplasm (GLN_Ltex)
   L-glutamine [extracellular] <=> L-glutamine [periplasm]

75. L-glutamine transport via ABC system, periplasmatic (GLNabcpp), EC 3.6.3.21
   ATP [cytoplasm] + L-glutamine [periplasm] + H2O [cytoplasm] => ADP [cytoplasm] + L-glutamine [cytoplasm] + H+ [cytoplasm] + phosphate [cytoplasm]

76. L-glutamate diffusion extracellular to periplasm (GLU_Ltex)
   L-glutamate [extracellular] <=> L-glutamate [periplasm]

77. Na+/glutamate symport (reversible), periplasmatic (GLUt4rpp)
   L-glutamate [periplasm] + Sodium [periplasm] <=> L-glutamate [cytoplasm] + Sodium [cytoplasm]

78. Glycyl-L-asparagine diffusion extracellular to periplasm (GLYASNtex)
   Glycyl-L-asparagine [extracellular] <=> Glycyl-L-asparagine [periplasm]

79. Glycyl-L-asparagine transport via ABC system, periplasmatic (GLYASNabcpp)
   ATP [cytoplasm] + Glycyl-L-asparagine [periplasm] + H2O [cytoplasm] => ADP [cytoplasm] + Glycyl-L-asparagine [cytoplasm] + H+ [cytoplasm] + phosphate [cytoplasm]

80. Glycyl-L-aspartate diffusion extracellular to periplasm (GLYASPtex)
   Glycyl-L-aspartate [extracellular] <=> Glycyl-L-aspartate [periplasm]

81. Glycyl-L-aspartate transport via ABC system, periplasmatic (GLYASPabcpp)
   ATP [cytoplasm] + Glycyl-L-aspartate [periplasm] + H2O [cytoplasm] => ADP [cytoplasm] + Glycyl-L-aspartate [cytoplasm] + H+ [cytoplasm] + phosphate [cytoplasm]

82. glycine betaine diffusion extracellular to periplasm (GLYBtex)
   glycine betaine [extracellular] <=> glycine betaine [periplasm]

83. Glycine betaine transport via ABC system, periplasmatic (GLYBabcpp)
   ATP [cytoplasm] + glycine betaine [periplasm] + H2O [cytoplasm] => ADP [cytoplasm] + glycine betaine [cytoplasm] + H+ [cytoplasm] + phosphate [cytoplasm]

84. Gly-Cys diffusion extracellular to periplasm (GLYCYStex)
   Gly-Cys [extracellular] <=> Gly-Cys [periplasm]

85. Gly-Cys ABC transporter, periplasmatic (GLYCYSabcpp)
   ATP [cytoplasm] + Gly-Cys [periplasm] + H2O [cytoplasm] => ADP [cytoplasm] + Gly-Cys [cytoplasm] + H+ [cytoplasm] + phosphate [cytoplasm]

86. Glycerol diffusion extracellular to periplasm (GLYCtex)
   Glycerol [extracellular] <=> Glycerol [periplasm]

87. Glycerol Transport via Channel, periplasmatic (GLYCtpp)
   Glycerol [cytoplasm] <=> Glycerol [periplasm]

88. Glycyl-L-glutamine diffusion extracellular to periplasm (GLYGLNtex)
   Glycyl-L-glutamine [extracellular] <=> Glycyl-L-glutamine [periplasm]

89. Glycyl-L-glutamine transport via ABC system, periplasmatic (GLYGLNabcpp)
   ATP [cytoplasm] + Glycyl-L-glutamine [periplasm] + H2O [cytoplasm] => ADP [cytoplasm] + Glycyl-L-glutamine [cytoplasm] + H+ [cytoplasm] + phosphate [cytoplasm]

90. Glycyl-L-glutamate diffusion extracellular to periplasm (GLYGLUtex)
   Glycyl-L-glutamate [extracellular] <=> Glycyl-L-glutamate [periplasm]

91. Glycyl-L-glutamate transport via ABC system, periplasmatic (GLYGLUabcpp)
   ATP [cytoplasm] + Glycyl-L-glutamate [periplasm] + H2O [cytoplasm] => ADP [cytoplasm] + Glycyl-L-glutamate [cytoplasm] + H+ [cytoplasm] + phosphate [cytoplasm]

92. Glycylleucine diffusion extracellular to periplasm (GLYLEUtex)
   Glycylleucine [extracellular] <=> Glycylleucine [periplasm]

93. Transport of Glycylleucine by the Apical Pept1 Amino Acid Transporters, periplasmatic (GLYLEUPEPT1tcpp)
   Glycylleucine [periplasm] + H+ [periplasm] => Glycylleucine [cytoplasm] + H+ [cytoplasm]

94. Glycyl-L-methionine diffusion extracellular to periplasm (GLYMETtex)
   Glycyl-L-methionine [extracellular] <=> Glycyl-L-methionine [periplasm]

95. Glycyl-L-methionine transport via ABC system, periplasmatic (GLYMETabcpp)
   ATP [cytoplasm] + Glycyl-L-methionine [periplasm] + H2O [cytoplasm] => ADP [cytoplasm] + Glycyl-L-methionine [cytoplasm] + H+ [cytoplasm] + phosphate [cytoplasm]

96. Glycylphenylalanine diffusion extracellular to periplasm (GLYPHEtex)
   Glycylphenylalanine [extracellular] <=> Glycylphenylalanine [periplasm]

97. Glycyl-L-phenylalanine transport via ABC system, periplasmatic (GLYPHEabcpp)
   ATP [cytoplasm] + Glycylphenylalanine [periplasm] + H2O [cytoplasm] => ADP [cytoplasm] + Glycylphenylalanine [cytoplasm] + H+ [cytoplasm] + phosphate [cytoplasm]

98. Glycylproline diffusion extracellular to periplasm (GLYPROtex)
   Glycylproline [extracellular] <=> Glycylproline [periplasm]

99. Glycyl-L-proline transport via ABC system, periplasmatic (GLYPROabcpp)
   ATP [cytoplasm] + Glycylproline [periplasm] + H2O [cytoplasm] => ADP [cytoplasm] + Glycylproline [cytoplasm] + H+ [cytoplasm] + phosphate [cytoplasm]

100. Glycyl-L-tyrosine diffusion extracellular to periplasm (GLYTYRtex)
   Glycyl-L-tyrosine [extracellular] <=> Glycyl-L-tyrosine [periplasm]

101. Glycyl-L-tyrosine transport via ABC system, periplasmatic (GLYTYRabcpp)
   ATP [cytoplasm] + Glycyl-L-tyrosine [periplasm] + H2O [cytoplasm] => ADP [cytoplasm] + Glycyl-L-tyrosine [cytoplasm] + H+ [cytoplasm] + phosphate [cytoplasm]

102. Glycine diffusion extracellular to periplasm (GLYtex)
   Glycine [extracellular] <=> Glycine [periplasm]

103. Water diffusion extracellular to periplasm (H2Otex)
   H2O [extracellular] <=> H2O [periplasm]

104. H2O Transport via Diffusion, periplasmatic (H2Otpp)
   H2O [periplasm] <=> H2O [cytoplasm]

105. Hydrogen sulfide diffusion extracellular to periplasm (H2Stex)
   Hydrogen sulfide [extracellular] <=> Hydrogen sulfide [periplasm]

106. h2s transport (diffusion), periplasmatic (H2Stpp)
   Hydrogen sulfide [periplasm] <=> Hydrogen sulfide [cytoplasm]

107. Mercury (Hg+2) ABC transporter, periplasmatic (HG2abcpp)
   ATP [cytoplasm] + H2O [cytoplasm] + Hg2+ [cytoplasm] => ADP [cytoplasm] + H+ [cytoplasm] + Hg2+ [periplasm] + phosphate [cytoplasm]

108. Hg2+ diffusion extracellular to periplasm (HG2tex)
   Hg2+ [extracellular] <=> Hg2+ [periplasm]

109. L-histidine diffusion extracellular to periplasm (HIS_Ltex)
   L-histidine [extracellular] <=> L-histidine [periplasm]

110. L-histidine reversible transport via proton symport, periplasmatic (HISt2rpp)
   H+ [periplasm] + L-histidine [periplasm] <=> H+ [cytoplasm] + L-histidine [cytoplasm]

111. Hypoxanthine diffusion extracellular to periplasm (HXANtex)
   Hypoxanthine [extracellular] <=> Hypoxanthine [periplasm]

112. Hypoxanthine Transport, periplasmatic (HYXNtpp)
   Hypoxanthine [periplasm] <=> Hypoxanthine [cytoplasm]

113. proton diffusion extracellular to periplasm (Htex)
   H+ [extracellular] <=> H+ [periplasm]

114. L-isoleucine diffusion extracellular to periplasm (ILE_Ltex)
   L-isoleucine [extracellular] <=> L-isoleucine [periplasm]

115. L-isoleucine reversible transport via proton symport, periplasmatic (ILEt2rpp)
   H+ [periplasm] + L-isoleucine [periplasm] <=> H+ [cytoplasm] + L-isoleucine [cytoplasm]

116. potassium diffusion extracellular to periplasm (Ktex)
   potassium [extracellular] <=> potassium [periplasm]

117. potassium transport via uniport reversible (facilitated diffusion), periplasmatic (Kt1rpp)
   potassium [periplasm] <=> potassium [cytoplasm]

118. ZN2t4, periplasmatic (ZN2t4pp)
   H+ [periplasm] + potassium [periplasm] + Zinc [cytoplasm] <=> H+ [cytoplasm] + potassium [cytoplasm] + Zinc [periplasm]

119. Zinc diffusion extracellular to periplasm (ZN2tex)
   Zinc [extracellular] <=> Zinc [periplasm]

120. L-lactate diffusion extracellular to periplasm (LAC_Ltex)
   L-lactate [extracellular] <=> L-lactate [periplasm]

121. L-Lactate Reversible Transport via Proton Symport, periplasmatic (L_LACt2rpp)
   H+ [periplasm] + L-lactate [periplasm] <=> H+ [cytoplasm] + L-lactate [cytoplasm]

122. L-leucine diffusion extracellular to periplasm (LEU_Ltex)
   L-leucine [extracellular] <=> L-leucine [periplasm]

123. L-leucine reversible transport via proton symport, periplasmatic (LEUt2rpp)
   H+ [periplasm] + L-leucine [periplasm] <=> H+ [cytoplasm] + L-leucine [cytoplasm]

124. L-lysine diffusion extracellular to periplasm (LYS_Ltex)
   L-lysine [extracellular] <=> L-lysine [periplasm]

125. L-lysine transport out via proton antiport reversible, periplasmatic (LYSt3rpp)
   H+ [periplasm] + L-lysine [cytoplasm] <=> H+ [cytoplasm] + L-lysine [periplasm]

126. Glycodeoxycholic Acid diffusion extracellular to periplasm (M01989tex)
   Glycodeoxycholic Acid [extracellular] <=> Glycodeoxycholic Acid [periplasm]

127. (S)-malate(2-) diffusion extracellular to periplasm (MAL_Ltex)
   L-malate [extracellular] <=> L-malate [periplasm]

128. na1[c]/malate symporter, periplasmatic (MALNAtpp)
   L-malate [periplasm] + Sodium [periplasm] <=> L-malate [cytoplasm] + Sodium [cytoplasm]

129. L-malate reversible transport via proton symport, periplasmatic (MALt2rpp)
   H+ [periplasm] + L-malate [periplasm] <=> H+ [cytoplasm] + L-malate [cytoplasm]

130. L-methionyl-L-alanine diffusion extracellular to periplasm (METALAtex)
   L-methionyl-L-alanine [extracellular] <=> L-methionyl-L-alanine [periplasm]

131. L-methionyl-L-alanine transport via ABC system, periplasmatic (METALAabcpp)
   ATP [cytoplasm] + H2O [cytoplasm] + L-methionyl-L-alanine [periplasm] => ADP [cytoplasm] + H+ [cytoplasm] + L-methionyl-L-alanine [cytoplasm] + phosphate [cytoplasm]

132. L-methionine-R-sulfoxide diffusion extracellular to periplasm (METSOX_R_Ltex)
   L-methionine-R-sulfoxide [extracellular] <=> L-methionine-R-sulfoxide [periplasm]

133. L-methionine R-oxide transport via ABC system, periplasmatic (METSOX2abcpp)
   ATP [cytoplasm] + H2O [cytoplasm] + L-methionine-R-sulfoxide [periplasm] => ADP [cytoplasm] + H+ [cytoplasm] + L-methionine-R-sulfoxide [cytoplasm] + phosphate [cytoplasm]

134. L-Methionine Sulfoxide diffusion extracellular to periplasm (METSOX_S_Ltex)
   L-Methionine Sulfoxide [extracellular] <=> L-Methionine Sulfoxide [periplasm]

135. L-methionine S-oxide transport via ABC system, periplasmatic (METSOX1abcpp)
   ATP [cytoplasm] + H2O [cytoplasm] + L-Methionine Sulfoxide [periplasm] => ADP [cytoplasm] + H+ [cytoplasm] + L-Methionine Sulfoxide [cytoplasm] + phosphate [cytoplasm]

136. D-Methionine diffusion extracellular to periplasm (MET_Dtex)
   D-Methionine [extracellular] <=> D-Methionine [periplasm]

137. D-methionine transport via ABC system, periplasmatic (METDabcpp)
   ATP [cytoplasm] + H2O [cytoplasm] + D-Methionine [periplasm] => ADP [cytoplasm] + H+ [cytoplasm] + D-Methionine [cytoplasm] + phosphate [cytoplasm]

138. L-methionine diffusion extracellular to periplasm (MET_Ltex)
   L-methionine [extracellular] <=> L-methionine [periplasm]

139. L-methionine transport via ABC system, periplasmatic (METabcpp)
   ATP [cytoplasm] + H2O [cytoplasm] + L-methionine [periplasm] => ADP [cytoplasm] + H+ [cytoplasm] + L-methionine [cytoplasm] + phosphate [cytoplasm]

140. magnesium diffusion extracellular to periplasm (MG2tex)
   magnesium [extracellular] <=> magnesium [periplasm]

141. magnesium transport via ABC system, periplasmatic (MG2abcpp)
   ATP [cytoplasm] + H2O [cytoplasm] + magnesium [periplasm] => ADP [cytoplasm] + H+ [cytoplasm] + magnesium [cytoplasm] + phosphate [cytoplasm]

142. magnesium transport in/out via permease (no H+), periplasmatic (MGt5pp)
   magnesium [cytoplasm] <=> magnesium [periplasm]

143. Menaquinone Secretion/ Uptake (Menaquinone 8), periplasmatic (MK8tpp)
   Menaquinone 8 [cytoplasm] <=> Menaquinone 8 [periplasm]

144. Menaquinone 8 diffusion extracellular to periplasm (MQN8tex)
   Menaquinone 8 [extracellular] <=> Menaquinone 8 [periplasm]

145. Mn2+ diffusion extracellular to periplasm (MN2tex)
   Mn2+ [extracellular] <=> Mn2+ [periplasm]

146. manganese transport in via proton symport, periplasmatic (MNt2pp)
   H+ [periplasm] + Mn2+ [periplasm] => H+ [cytoplasm] + Mn2+ [cytoplasm]

147. Sodium diffusion extracellular to periplasm (NA1tex)
   Sodium [extracellular] <=> Sodium [periplasm]

148. nark, periplasmatic (NARKpp)
   Nitrite [cytoplasm] => Nitrite [periplasm]

149. Nitrite diffusion extracellular to periplasm (NO2tex)
   Nitrite [extracellular] <=> Nitrite [periplasm]

150. sodium transport out via proton antiport, periplasmatic (NAt3pp)
   H+ [periplasm] + Sodium [cytoplasm] => H+ [cytoplasm] + Sodium [periplasm]

151. Nicotinamide transport by proton symport reversible, periplasmatic (NCAMt2rpp)
   H+ [cytoplasm] + Nicotinamide [cytoplasm] <=> H+ [periplasm] + Nicotinamide [periplasm]

152. Nicotinamide diffusion extracellular to periplasm (NCAMtex)
   Nicotinamide [extracellular] <=> Nicotinamide [periplasm]

153. Transport of Ammonium ion, periplasmatic (NH4tbpp)
   Ammonium [periplasm] <=> Ammonium [cytoplasm]

154. Ammonium diffusion extracellular to periplasm (NH4tex)
   Ammonium [extracellular] <=> Ammonium [periplasm]

155. nickel diffusion extracellular to periplasm (NI2tex)
   nickel [extracellular] <=> nickel [periplasm]

156. nickel transport via ABC system, periplasmatic (NIabcpp)
   ATP [cytoplasm] + H2O [cytoplasm] + nickel [periplasm] => ADP [cytoplasm] + H+ [cytoplasm] + nickel [cytoplasm] + phosphate [cytoplasm]

157. O2 transport in via diffusion, periplasmatic (O2t5ipp)
   O2 [periplasm] => O2 [cytoplasm]

158. O2 diffusion extracellular to periplasm (O2tex)
   O2 [extracellular] <=> O2 [periplasm]

159. Lead diffusion extracellular to periplasm (PBtex)
   Lead [extracellular] <=> Lead [periplasm]

160. Lead (Pb+2) ABC transporter, periplasmatic (PBtpp)
   ATP [cytoplasm] + H2O [cytoplasm] + Lead [cytoplasm] => ADP [cytoplasm] + H+ [cytoplasm] + Lead [periplasm] + phosphate [cytoplasm]

161. Protoheme diffusion extracellular to periplasm (PHEMEtex)
   Protoheme [extracellular] <=> Protoheme [periplasm]

162. Heme transport via ABC system, periplasmatic (HEMEtipp)
   ATP [cytoplasm] + H2O [cytoplasm] + Protoheme [periplasm] => ADP [cytoplasm] + H+ [cytoplasm] + Protoheme [cytoplasm] + phosphate [cytoplasm]

163. L-phenylalanine diffusion extracellular to periplasm (PHE_Ltex)
   L-phenylalanine [extracellular] <=> L-phenylalanine [periplasm]

164. L-phenylalanine reversible transport via proton symport, periplasmatic (PHEt2rpp)
   H+ [periplasm] + L-phenylalanine [periplasm] <=> H+ [cytoplasm] + L-phenylalanine [cytoplasm]

165. Pimelate diffusion extracellular to periplasm (PIMEtex)
   Pimelate [extracellular] <=> Pimelate [periplasm]

166. pimelate transport via diffusion, reversible, periplasmatic (PIMEtrpp)
   Pimelate [periplasm] <=> Pimelate [cytoplasm]

167. Transport of Orthophosphate, periplasmatic (PIt6bpp)
   H+ [periplasm] + phosphate [periplasm] <=> H+ [cytoplasm] + phosphate [cytoplasm]

168. hydrogenphosphate diffusion extracellular to periplasm (PItex)
   phosphate [extracellular] <=> phosphate [periplasm]

169. (R)-Pantothenate diffusion extracellular to periplasm (PNTO_Rtex)
   (R)-Pantothenate [extracellular] <=> (R)-Pantothenate [periplasm]

170. Pantothenate sodium symporter, periplasmatic (PNTOt4pp)
   Sodium [periplasm] + (R)-Pantothenate [periplasm] => Sodium [cytoplasm] + (R)-Pantothenate [cytoplasm]

171. Diphosphate export via proton symport, periplasmatic (PPIt2epp)
   H+ [cytoplasm] + Diphosphate [cytoplasm] => H+ [periplasm] + Diphosphate [periplasm]

172. Diphosphate diffusion extracellular to periplasm (PPItex)
   Diphosphate [extracellular] <=> Diphosphate [periplasm]

173. L-proline diffusion extracellular to periplasm (PRO_Ltex)
   L-proline [extracellular] <=> L-proline [periplasm]

174. Transport of Proline via Pat4, periplasmatic (PROPAT4tepp)
   L-proline [periplasm] <=> L-proline [cytoplasm]

175. L-proline transport via ABC system, periplasmatic (PROabcpp)
   ATP [cytoplasm] + H2O [cytoplasm] + L-proline [periplasm] => ADP [cytoplasm] + H+ [cytoplasm] + phosphate [cytoplasm] + L-proline [cytoplasm]

176. L proline transport in via proton symport, periplasmatic (PROt2pp)
   H+ [periplasm] + L-proline [periplasm] => H+ [cytoplasm] + L-proline [cytoplasm]

177. Na+/Proline-L Symporter, periplasmatic (PROt4pp)
   Sodium [periplasm] + L-proline [periplasm] => Sodium [cytoplasm] + L-proline [cytoplasm]

178. Putrescine diffusion extracellular to periplasm (PTRCtex)
   Putrescine [extracellular] <=> Putrescine [periplasm]

179. putrescine transport in via proton symport, periplasmatic (PTRCt2pp)
   H+ [periplasm] + Putrescine [periplasm] => H+ [cytoplasm] + Putrescine [cytoplasm]

180. Pyridoxine diffusion extracellular to periplasm (PYDXNtex)
   Pyridoxine [extracellular] <=> Pyridoxine [periplasm]

181. Pyridoxine transport via ECF transporter, periplasmatic (PYDXNabcpp)
   ATP [cytoplasm] + H2O [cytoplasm] + Pyridoxine [periplasm] => ADP [cytoplasm] + H+ [cytoplasm] + phosphate [cytoplasm] + Pyridoxine [cytoplasm]

182. pyruvate diffusion extracellular to periplasm (PYRtex)
   Pyruvate [extracellular] <=> Pyruvate [periplasm]

183. Transport of Pyruvate Reversible via Proton Symport, periplasmatic (PYRt2rpp)
   H+ [periplasm] + Pyruvate [periplasm] <=> H+ [cytoplasm] + Pyruvate [cytoplasm]

184. Riboflavin diffusion extracellular to periplasm (RIBFLVtex)
   Riboflavin [extracellular] <=> Riboflavin [periplasm]

185. riboflavin transport in via proton symport reversible, periplasmatic (RIBFLVt2rpp)
   H+ [periplasm] + Riboflavin [periplasm] <=> H+ [cytoplasm] + Riboflavin [cytoplasm]

186. L-serine diffusion extracellular to periplasm (SER_Ltex)
   L-serine [extracellular] <=> L-serine [periplasm]

187. Major Facilitator (Mfs) Tcdb:2.A.18.8.1, periplasmatic (r2471pp)
   H+ [periplasm] + L-serine [periplasm] => H+ [cytoplasm] + L-serine [cytoplasm]

188. Major Facilitator (Mfs) Tcdb:2.A.1.44.1, periplasmatic (r2526pp)
   L-serine [periplasm] <=> L-serine [cytoplasm]

189. sulfate diffusion extracellular to periplasm (SO4tex)
   sulfate [extracellular] <=> sulfate [periplasm]

190. sulfate transport in via proton symport, periplasmatic (SO4t2pp)
   H+ [periplasm] + sulfate [periplasm] <=> H+ [cytoplasm] + sulfate [cytoplasm]

191. Spermidine diffusion extracellular to periplasm (SPMDtex)
   Spermidine [extracellular] <=> Spermidine [periplasm]

192. spermidine transport via ABC system, periplasmatic (SPMDabcpp), EC 3.6.3.31
   ATP [cytoplasm] + H2O [cytoplasm] + Spermidine [periplasm] => ADP [cytoplasm] + H+ [cytoplasm] + phosphate [cytoplasm] + Spermidine [cytoplasm]

193. Succinate diffusion extracellular to periplasm (SUCCtex)
   Succinate [extracellular] <=> Succinate [periplasm]

194. succinate transport via proton symport, periplasmatic (SUCCt2rpp)
   H+ [periplasm] + Succinate [periplasm] <=> H+ [cytoplasm] + Succinate [cytoplasm]

195. Taurine diffusion extracellular to periplasm (TAURtex)
   Taurine [extracellular] <=> Taurine [periplasm]

196. Taurocholate diffusion extracellular to periplasm (TCHOLAtex)
   taurocholate [extracellular] <=> taurocholate [periplasm]

197. taurochenodeoxycholate diffusion extracellular to periplasm (TDCHOLAtex)
   taurochenodeoxycholate [extracellular] <=> taurochenodeoxycholate [periplasm]

198. Taurodeoxycholic acid diffusion extracellular to periplasm (TDECHOLAtex)
   Taurodeoxycholic acid [extracellular] <=> Taurodeoxycholic acid [periplasm]

199. Thiamin diffusion extracellular to periplasm (THMtex)
   Thiamin [extracellular] <=> Thiamin [periplasm]

200. Thiamine Transport in via Proton Antiport, periplasmatic (THMt3pp)
   H+ [cytoplasm] + Thiamin [periplasm] <=> H+ [periplasm] + Thiamin [cytoplasm]

201. Thymidine diffusion extracellular to periplasm (THYMDtex)
   Thymidine [extracellular] <=> Thymidine [periplasm]

202. Thymidine Transport in via Proton Symport Reversible, periplasmatic (THMDt2rpp)
   H+ [periplasm] + Thymidine [periplasm] <=> H+ [cytoplasm] + Thymidine [cytoplasm]

203. Urea diffusion extracellular to periplasm (UREAtex)
   Urea [extracellular] <=> Urea [periplasm]

204. Urea Transport via Facilitate Diffusion, periplasmatic (UREAtpp)
   Urea [periplasm] <=> Urea [cytoplasm]

205. L-valine diffusion extracellular to periplasm (VAL_Ltex)
   L-valine [extracellular] <=> L-valine [periplasm]

206. L-valine reversible transport via proton symport, periplasmatic (VALt2rpp)
   H+ [periplasm] + L-valine [periplasm] <=> H+ [cytoplasm] + L-valine [cytoplasm]